A KEGG organism pathway
Organism: Synechocystis sp. PCC 6714 (Prokaryotes > Bacteria > Cyanobacteriota > Synechocystis)
Derived from the reference map by orthology, which does not show that the pathway is active here.

[Reaction sequence 1 (genes listed for only part of it)]
(1) L-Glutamate => 4-Aminobutanoate. L-Glutamate <=> 4-Aminobutanoate + CO2 (R00261, EC 4.1.1.15). Catalysed by glutamate decarboxylase: gad (D082_28720).
(2) 4-Aminobutanoate <=> Succinate semialdehyde. Reaction R01648 or R10178. No gene is listed for this step.
(3) Succinate semialdehyde => Succinate. Succinate semialdehyde + NAD+ + H2O <=> Succinate + NADH + H+ (R00713, EC 1.2.1.16). Catalysed by succinate-semialdehyde dehydrogenase / glutarate-semialdehyde dehydrogenase: gabD (D082_04320). Alternatively: Succinate semialdehyde + NADP+ + H2O <=> Succinate + NADPH + H+ (R00714, EC 1.2.1.16, 1.2.1.79). Catalysed by succinate-semialdehyde dehydrogenase / glutarate-semialdehyde dehydrogenase: gabD.

[Further reactions]
  Acetyl-CoA <=> Acetoacetyl-CoA. 2 Acetyl-CoA <=> CoA + Acetoacetyl-CoA (R00238, EC 2.3.1.9). Catalysed by acetyl-CoA C-acetyltransferase: phaA (D082_14410).
  Succinate <=> Fumarate. Quinone + Succinate <=> Hydroquinone + Fumarate (R02164, EC 1.3.5.1). Catalysed by succinate dehydrogenase flavoprotein subunit: frdA (D082_34630); succinate dehydrogenase iron-sulfur subunit: sdhB (D082_09840), sdhB (D082_34150); succinate dehydrogenase cytochrome b subunit: hdrB (D082_23000).
  Pyruvate => (S)-2-Acetolactate. (S)-2-Acetolactate + CO2 <=> 2 Pyruvate (R00226, EC 2.2.1.6). Catalysed by acetolactate synthase I/II/III large subunit: ilvB (D082_00590), ilvG (D082_32660); acetolactate synthase I/III small subunit: ilvN (D082_07620).
  Pyruvate => Acetyl-CoA. 2 Reduced ferredoxin + Acetyl-CoA + CO2 + 2 H+ <=> 2 Oxidized ferredoxin + Pyruvate + CoA (R01196, EC 1.2.7.1). Catalysed by pyruvate-ferredoxin/flavodoxin oxidoreductase: nifJ (D082_17020).
  (R)-3-Hydroxybutanoyl-CoA <=> Acetoacetyl-CoA. (R)-3-Hydroxybutanoyl-CoA + NADP+ <=> Acetoacetyl-CoA + NADPH + H+ (R01977, EC 1.1.1.36). Catalysed by acetoacetyl-CoA reductase: phaB (D082_14400).
  (R)-3-Hydroxybutanoyl-CoA <=> Poly-beta-hydroxybutyrate. n (R)-3-Hydroxybutanoyl-CoA <=> Poly-beta-hydroxybutyrate + n CoA (R04254, EC 2.3.1.304). Catalysed by poly[(R)-3-hydroxyalkanoate] polymerase subunit PhaC: phaC (D082_28610); poly[(R)-3-hydroxyalkanoate] polymerase subunit PhaE: phaE (D082_28620).

This pathway is Butanoate metabolism - Synechocystis sp. PCC 6714.
KEGG pathway syj00650
Class: Metabolism > Carbohydrate metabolism
